Path2Models BMID000000140544: Tetracycline biosynthesis
Organism: Lactobacillus helveticus (strain DPC 4571)
1 reaction and 4 genes.
The model assigns no subsystems; reactions are grouped by the KEGG pathway of their KEGG reaction, so a group may be only a fragment of its pathway. Arrows are two-way because the pipeline did not curate directions.

1. Acetyl-CoA:carbon-dioxide ligase (ADP-forming) (MNXR358_i), EC 6.4.1.2
   H(+) + malonyl-CoA(5-) + ADP + phosphate <=> acetyl-CoA(4-) + ATP + bicarbonate  (intracellular)
   Genes: lhv_1923 or lhv_1924 or lhv_1925 or lhv_1927
   KEGG R00742